One subsystem of AGORA2 Staphylococcus aureus subsp aureus 21283, a genome-scale metabolic model of Staphylococcus aureus subsp aureus 21283, version 2.01: 191 reactions and 150 genes (part 1 of 2).

reaction | equation | compartment | EC | gene rule | PMID
2-Oxobutanoate transport via proton symport, reversible | 2-Oxobutanoate [extracellular space] + H+ [extracellular space] ⇌ 2-Oxobutanoate [cytosol] + H+ [cytosol] | several | - | - | -
Acetaldehyde Reversible Transport | Acetaldehyde [extracellular space] ⇌ Acetaldehyde [cytosol] | several | - | - | -
N-Acetyl-D-glucosamine transport via PEP:Pyr PTS | N-acetyl-D-glucosamine [extracellular space] + Phosphoenolpyruvate [cytosol] → N-acetyl-D-glucosamine 6-phosphate(2-) [cytosol] + Pyruvate [cytosol] | several | 2.7.1.69 | (SA21283_RS13750 or SA21283_RS14500) and (SA21283_RS13750 or SA21283_RS14500) and SA21283_RS10255 and unknown gene | -
N-acetylneuraminic acid uptake via ABC transporter | N-acetylneuraminate [extracellular space] + ATP [cytosol] + H2O [cytosol] → N-acetylneuraminate [cytosol] + ADP [cytosol] + H+ [cytosol] + phosphate [cytosol] | several | - | - | -
R acetoin diffusion | (R)-Acetoin [extracellular space] ⇌ (R)-Acetoin [cytosol] | several | - | - | -
acetate transporter | Acetate [extracellular space] ⇌ Acetate [cytosol] | several | - | - | -
Adenosine Transport Cnt3 | Adenosine [extracellular space] + H+ [extracellular space] ⇌ Adenosine [cytosol] + H+ [cytosol] | several | - | SA21283_RS09270 | -
2-oxoglutarate reversible transport via symport | 2-Oxoglutarate [extracellular space] + H+ [extracellular space] ⇌ 2-Oxoglutarate [cytosol] + H+ [cytosol] | several | - | SA21283_RS16825 | -
L-alanyl-L-aspartate transport via ABC system | L-alanyl-L-aspartate [extracellular space] + ATP [cytosol] + H2O [cytosol] → ADP [cytosol] + L-alanyl-L-aspartate [cytosol] + H+ [cytosol] + phosphate [cytosol] | several | - | (SA21283_RS09765 or SA21283_RS09785) or (SA21283_RS09795 or SA21283_RS09755) or (SA21283_RS09780 or SA21283_RS09760) or SA21283_RS03905 or (SA21283_RS09775 or SA21283_RS09770 or SA21283_RS14655) | -
L-alanyl-L-glutamine transport via ABC system | L-alanyl-L-glutamine [extracellular space] + ATP [cytosol] + H2O [cytosol] → ADP [cytosol] + L-alanyl-L-glutamine [cytosol] + H+ [cytosol] + phosphate [cytosol] | several | - | (SA21283_RS09765 or SA21283_RS09785) or (SA21283_RS09795 or SA21283_RS09755) or (SA21283_RS09780 or SA21283_RS09760) or SA21283_RS03905 or (SA21283_RS09775 or SA21283_RS09770 or SA21283_RS14655) | -
L-alanyl-L-glutamate transport via ABC system | L-alanyl-L-glutamate [extracellular space] + ATP [cytosol] + H2O [cytosol] → ADP [cytosol] + L-alanyl-L-glutamate [cytosol] + H+ [cytosol] + phosphate [cytosol] | several | - | (SA21283_RS09765 or SA21283_RS09785) or (SA21283_RS09795 or SA21283_RS09755) or (SA21283_RS09780 or SA21283_RS09760) or SA21283_RS03905 or (SA21283_RS09770 or SA21283_RS14655 or SA21283_RS09775) | -
L-alanylglycine transport via ABC system | L-alanylglycine [extracellular space] + ATP [cytosol] + H2O [cytosol] → ADP [cytosol] + L-alanylglycine [cytosol] + H+ [cytosol] + phosphate [cytosol] | several | - | (SA21283_RS09785 or SA21283_RS09765) or (SA21283_RS09795 or SA21283_RS09755) or (SA21283_RS09760 or SA21283_RS09780) or SA21283_RS03905 or (SA21283_RS09775 or SA21283_RS09770 or SA21283_RS14655) | -
L-alanyl-L-histidine transport via ABC system | L-alanyl-L-histidine [extracellular space] + ATP [cytosol] + H2O [cytosol] → ADP [cytosol] + L-alanyl-L-histidine [cytosol] + H+ [cytosol] + phosphate [cytosol] | several | - | (SA21283_RS09785 or SA21283_RS09765) or (SA21283_RS09755 or SA21283_RS09795) or (SA21283_RS09780 or SA21283_RS09760) or SA21283_RS03905 or (SA21283_RS09775 or SA21283_RS14655 or SA21283_RS09770) | -
L-alanyl-L-leucine transport via ABC system | L-alanyl-L-leucine [extracellular space] + ATP [cytosol] + H2O [cytosol] → ADP [cytosol] + L-alanyl-L-leucine [cytosol] + H+ [cytosol] + phosphate [cytosol] | several | - | (SA21283_RS09785 or SA21283_RS09765) or (SA21283_RS09755 or SA21283_RS09795) or (SA21283_RS09780 or SA21283_RS09760) or SA21283_RS03905 or (SA21283_RS09775 or SA21283_RS14655 or SA21283_RS09770) | -
Transport of Alanine via Pat4 | L-alanine [extracellular space] ⇌ L-alanine [cytosol] | several | - | 904754.3.2026.peg or 904754.3.2465.peg | -
L-alanyl-L-threonine transport via ABC system | L-alanyl-L-threonine [extracellular space] + ATP [cytosol] + H2O [cytosol] → ADP [cytosol] + L-alanyl-L-threonine [cytosol] + H+ [cytosol] + phosphate [cytosol] | several | - | (SA21283_RS09785 or SA21283_RS09765) or (SA21283_RS09755 or SA21283_RS09795) or (SA21283_RS09760 or SA21283_RS09780) or SA21283_RS03905 or (SA21283_RS09775 or SA21283_RS14655 or SA21283_RS09770) | -
L-alanine transport in via proton symport | L-alanine [extracellular space] + H+ [extracellular space] → L-alanine [cytosol] + H+ [cytosol] | several | - | SA21283_RS09215 | -
Alanine-Sodium Symporter | L-alanine [extracellular space] + Sodium [extracellular space] → L-alanine [cytosol] + Sodium [cytosol] | several | - | SA21283_RS09880 | -
arbutin transport via PEP:Pyr PTS | Arbutin [extracellular space] + Phosphoenolpyruvate [cytosol] → Arbutin 6-phosphate [cytosol] + Pyruvate [cytosol] | several | - | unknown genes and SA21283_RS10255 and unknown genes | -
L-arabinose transport via ABC system | L-arabinose [extracellular space] + ATP [cytosol] + H2O [cytosol] → ADP [cytosol] + L-arabinose [cytosol] + H+ [cytosol] + phosphate [cytosol] | several | 3.6.3.17 | SA21283_RS14780 | -
L-arginine transport via ABC system | L-arginine [extracellular space] + ATP [cytosol] + H2O [cytosol] → ADP [cytosol] + L-arginine [cytosol] + H+ [cytosol] + phosphate [cytosol] | several | 3.6.3.21 | 904754.3.28_30.peg | -
Y+Lat2 Utilized Transport | L-arginine [extracellular space] + Ornithine [cytosol] ⇌ L-arginine [cytosol] + Ornithine [extracellular space] | several | - | 904754.3.1470.peg or 904754.3.867.peg | -
arsenobetaine transport in via ABC system | Arsenobetaine [extracellular space] + ATP [cytosol] + H2O [cytosol] → ADP [cytosol] + Arsenobetaine [cytosol] + H+ [cytosol] + phosphate [cytosol] | several | - | SA21283_RS12135 and unknown genes | -
arsenobetaine transport in via proton symport | Arsenobetaine [extracellular space] + H+ [extracellular space] ⇌ Arsenobetaine [cytosol] + H+ [cytosol] | several | - | SA21283_RS08660 or SA21283_RS08875 | -
arsenite transport via diffusion | arsenite [extracellular space] ⇌ arsenite [cytosol] | several | - | SA21283_RS08605 or SA21283_RS05765 | -
Arsenate transport via permease | arsenate [extracellular space] ⇌ arsenate [cytosol] | several | - | SA21283_RS05765 or SA21283_RS08605 | -
L-aspartate reversible transport via proton symport | L-aspartate [extracellular space] + H+ [extracellular space] ⇌ L-aspartate [cytosol] + H+ [cytosol] | several | - | SA21283_RS14050 | -
Biotin transport via ABC system | ATP [cytosol] + Biotin [extracellular space] + H2O [cytosol] → ADP [cytosol] + Biotin [cytosol] + H+ [cytosol] + phosphate [cytosol] | several | - | 904754.3.2638_16.peg | -
Benzamide transport via proton symport | Benzamide [extracellular space] + H+ [extracellular space] ⇌ Benzamide [cytosol] + H+ [cytosol] | several | - | - | -
beta-glucuronidase reaction product export Benzoate | benzoate [cytosol] → benzoate [extracellular space] | several | - | - | -
Calcium transport via proton antiport, irreversible | calcium(2+) [extracellular space] + H+ [cytosol] → calcium(2+) [cytosol] + H+ [extracellular space] | several | - | - | -
cadmium transport out via ABC system | ATP [cytosol] + Cadmium [cytosol] + H2O [cytosol] → ADP [cytosol] + Cadmium [extracellular space] + H+ [cytosol] + phosphate [cytosol] | several | 3.6.3.3, 3.6.3.46 | SA21283_RS11485 | -
L-cysteinylglycine transport via ABC system | ATP [cytosol] + L-cysteinylglycine [extracellular space] + H2O [cytosol] → ADP [cytosol] + L-cysteinylglycine [cytosol] + H+ [cytosol] + phosphate [cytosol] | several | - | (SA21283_RS09765 or SA21283_RS09785) or (SA21283_RS09795 or SA21283_RS09755) or (SA21283_RS09760 or SA21283_RS09780) or SA21283_RS03905 or (SA21283_RS09775 or SA21283_RS14655 or SA21283_RS09770) | -
choline transport via ABC system | ATP [cytosol] + Choline [extracellular space] + H2O [cytosol] → ADP [cytosol] + Choline [cytosol] + H+ [cytosol] + phosphate [cytosol] | several | - | (SA21283_RS14420 and SA21283_RS14410 and SA21283_RS14415 and SA21283_RS14425) or SA21283_RS12130 | -
choline transport via proton symport, reversible | Choline [extracellular space] + H+ [extracellular space] ⇌ Choline [cytosol] + H+ [cytosol] | several | - | SA21283_RS15905 | -
Choline ABC transport | ATP [cytosol] + Choline sulfate [extracellular space] + H2O [cytosol] → ADP [cytosol] + Choline sulfate [cytosol] + H+ [cytosol] + phosphate [cytosol] | several | - | SA21283_RS14420 and SA21283_RS14410 and SA21283_RS14415 and SA21283_RS14425 | -
CO2 Transporter via Diffusion | CO2 [extracellular space] ⇌ CO2 [cytosol] | several | - | - | -
cobalt transport in/out via permease (no H+) | Co2+ [cytosol] ⇌ Co2+ [extracellular space] | several | - | SA21283_RS07690 or SA21283_RS14020 | -
L-carnitine transport via ABC system | ATP [cytosol] + L-Carnitine [extracellular space] + H2O [cytosol] → ADP [cytosol] + L-Carnitine [cytosol] + H+ [cytosol] + phosphate [cytosol] | several | - | SA21283_RS14425 and SA21283_RS14420 and SA21283_RS14415 and SA21283_RS14410 | -
Crotono-betaine ABC transport | ATP [cytosol] + crotonobetaine [extracellular space] + H2O [cytosol] → ADP [cytosol] + crotonobetaine [cytosol] + H+ [cytosol] + phosphate [cytosol] | several | - | unknown gene and SA21283_RS12135 and unknown gene | -
L-cysteine transport via ABC system | ATP [cytosol] + L-cysteine [extracellular space] + H2O [cytosol] → ADP [cytosol] + L-cysteine [cytosol] + H+ [cytosol] + phosphate [cytosol] | several | 3.6.3.21 | SA21283_RS14205 | -
cytidine transport in via proton symport | Cytidine [extracellular space] + H+ [extracellular space] → Cytidine [cytosol] + H+ [cytosol] | several | - | SA21283_RS09270 | -
Cytidine Transport in via Sodium Symport | Cytidine [extracellular space] + Sodium [extracellular space] → Cytidine [cytosol] + Sodium [cytosol] | several | - | SA21283_RS17155 | -
diacetyl transport out via proton antiport | Diacetyl [cytosol] + H+ [extracellular space] → Diacetyl [extracellular space] + H+ [cytosol] | several | - | - | -
deoxyadenosine transport in via proton symport reversible | 2-deoxyadenosine [extracellular space] + H+ [extracellular space] ⇌ 2-deoxyadenosine [cytosol] + H+ [cytosol] | several | - | SA21283_RS09270 and unknown gene | -
D-Alanine Transport via Proton Symport | D-alanine [extracellular space] + H+ [extracellular space] ⇌ D-alanine [cytosol] + H+ [cytosol] | several | - | (SA21283_RS14360 or SA21283_RS16780) or SA21283_RS09215 or ((SA21283_RS16780 or SA21283_RS14360) and unknown gene) | -
deoxycytidine transport in via proton symport reversible | Deoxycytidine [extracellular space] + H+ [extracellular space] ⇌ Deoxycytidine [cytosol] + H+ [cytosol] | several | - | SA21283_RS09270 | -
Gemcitabine (2,2-difluorodeoxycytidine) Purine nucleoside ABC transporter | ATP [cytosol] + Gemcitabine [extracellular space] + H2O [cytosol] → ADP [cytosol] + Gemcitabine [cytosol] + H+ [cytosol] + phosphate [cytosol] | several | - | - | -
2,2-Difluorodeoxyuridine export | 2,2-Difluorodeoxyuridine [cytosol] → 2,2-Difluorodeoxyuridine [extracellular space] | several | - | - | -
deoxyguanosine transport in via proton symport | Deoxyguanosine [extracellular space] + H+ [extracellular space] → Deoxyguanosine [cytosol] + H+ [cytosol] | several | - | SA21283_RS09270 | -
deoxyinosine transport in via proton symport | Deoxyinosine [extracellular space] + H+ [extracellular space] → Deoxyinosine [cytosol] + H+ [cytosol] | several | - | SA21283_RS09270 | -
Deoxyribose transport via ABC system | ATP [cytosol] + 2-deoxy-D-ribose [extracellular space] + H2O [cytosol] → ADP [cytosol] + 2-deoxy-D-ribose [cytosol] + H+ [cytosol] + phosphate [cytosol] | several | - | unknown genes and SA21283_RS04490 | -
d_Serine transport via proton symport | H+ [extracellular space] + D-serine [extracellular space] ⇌ H+ [cytosol] + D-serine [cytosol] | several | - | SA21283_RS14360 or SA21283_RS16780 | -
deoxyuridine transport in via proton symport | Deoxyuridine [extracellular space] + H+ [extracellular space] → Deoxyuridine [cytosol] + H+ [cytosol] | several | - | SA21283_RS09270 | -
D-Lactate Transport via Proton Symport | H+ [extracellular space] + D-lactate [extracellular space] ⇌ H+ [cytosol] + D-lactate [cytosol] | several | - | - | -
ethanol reversible transport via proton symport | Ethanol [extracellular space] + H+ [extracellular space] ⇌ Ethanol [cytosol] + H+ [cytosol] | several | - | - | -
Fucose 1-phosphate transport via phosphate antiport | L-Fucose 1-phosphate [extracellular space] + 2 phosphate [cytosol] ⇌ L-Fucose 1-phosphate [cytosol] + 2 phosphate [extracellular space] | several | - | SA21283_RS14740 | -
iron (II) transport via ABC system | ATP [cytosol] + Fe2+ [extracellular space] + H2O [cytosol] → ADP [cytosol] + Fe2+ [cytosol] + H+ [cytosol] + phosphate [cytosol] | several | - | SA21283_RS15735 or SA21283_RS11445 | -
iron (III) transport via ABC system | ATP [cytosol] + Fe3+ [extracellular space] + H2O [cytosol] → ADP [cytosol] + Fe3+ [cytosol] + H+ [cytosol] + phosphate [cytosol] | several | 3.6.3.30 | - | -
iron III transport | Fe3+ [extracellular space] → Fe3+ [cytosol] | several | - | SA21283_RS06420 and SA21283_RS06425 | -
Ferrichrome transport via ABC module | ATP [cytosol] + Ferrichrome [extracellular space] + H2O [cytosol] → ADP [cytosol] + Ferrichrome [cytosol] + H+ [cytosol] + phosphate [cytosol] | several | - | (SA21283_RS05470 and SA21283_RS05465 and (SA21283_RS05460 or SA21283_RS05455)) or (unknown gene and SA21283_RS05950 and unknown genes or (SA21283_RS07140 and SA21283_RS07145) or (SA21283_RS07135 or SA21283_RS10410 or SA21283_RS10015) | -
iron (III) dicitrate transport via ABC system | ATP [cytosol] + 2 Citrate [extracellular space] + Fe3+ [extracellular space] + H2O [cytosol] → ADP [cytosol] + 2 Citrate [cytosol] + Fe3+ [cytosol] + H+ [cytosol] + phosphate [cytosol] | several | - | SA21283_RS15510 | -
Folate Transport by ABCa11 | ATP [cytosol] + Folate [cytosol] + H2O [cytosol] → ADP [cytosol] + Folate [extracellular space] + H+ [cytosol] + phosphate [cytosol] | several | - | 904754.3.2578_27.peg | -
formate transport in via proton symport | Formate [extracellular space] + H+ [extracellular space] ⇌ Formate [cytosol] + H+ [cytosol] | several | - | SA21283_RS17200 or SA21283_RS14145 | -
D-fructose transport via PEP:Pyr PTS | D-Fructose [extracellular space] + Phosphoenolpyruvate [cytosol] → D-Fructose 1-phosphate [cytosol] + Pyruvate [cytosol] | several | - | SA21283_RS12255 and SA21283_RS12255 and SA21283_RS12255 and unknown gene and SA21283_RS10255 | -
Glucose-6-phosphate transport via phosphate antiport | D-Glucose 6-phosphate [extracellular space] + 2 phosphate [cytosol] → D-Glucose 6-phosphate [cytosol] + 2 phosphate [extracellular space] | several | - | SA21283_RS14740 | -
Galactitol transport via PEP:Pyr PTS | galactitol [extracellular space] + Phosphoenolpyruvate [cytosol] → Galactitol 1-phosphate [cytosol] + Pyruvate [cytosol] | several | - | SA21283_RS14600 and SA21283_RS14595 and SA21283_RS14590 and SA21283_RS10255 and unknown gene | -
D-galactose transport via ABC system | ATP [cytosol] + D-Galactose [extracellular space] + H2O [cytosol] → ADP [cytosol] + D-Galactose [cytosol] + H+ [cytosol] + phosphate [cytosol] | several | 3.6.3.17 | - | -
D-glucosamine transport via PEP:Pyr PTS | D-Glucosamine [extracellular space] + Phosphoenolpyruvate [cytosol] → D-Glucosamine 6-phosphate [cytosol] + Pyruvate [cytosol] | several | - | unknown gene and SA21283_RS10255 | -
gbbtn[c] ABC transport | ATP [cytosol] + gamma-butyrobetaine [extracellular space] + H2O [cytosol] → ADP [cytosol] + gamma-butyrobetaine [cytosol] + H+ [cytosol] + phosphate [cytosol] | several | - | unknown gene and SA21283_RS12135 and unknown gene | -
D-gluconate transport via proton symport, reversible | D-gluconate [extracellular space] + H+ [extracellular space] ⇌ D-gluconate [cytosol] + H+ [cytosol] | several | - | SA21283_RS06635 | -
D-glucose transport via ABC system | ATP [cytosol] + D-glucose [extracellular space] + H2O [cytosol] → ADP [cytosol] + D-glucose [cytosol] + H+ [cytosol] + phosphate [cytosol] | several | 3.6.3.17 | SA21283_RS14780 | -
D-glucose transport via PEP:Pyr PTS | D-glucose [extracellular space] + Phosphoenolpyruvate [cytosol] → D-Glucose 6-phosphate [cytosol] + Pyruvate [cytosol] | several | - | ((SA21283_RS14870 or SA21283_RS11370) and (SA21283_RS11370 or SA21283_RS14870 or SA21283_RS12070) and (SA21283_RS11370 or SA21283_RS14870)) or (unknown gene and SA21283_RS10255 and (SA21283_RS14870 or SA21283_RS11370) and (SA21283_RS12070 or SA21283_RS14870 or SA21283_RS11370) and (SA21283_RS11370 or SA21283_RS14870)) or (SA21283_RS14620 and SA21283_RS14620) | -
L-glutamine transport via ABC system | ATP [cytosol] + L-glutamine [extracellular space] + H2O [cytosol] → ADP [cytosol] + L-glutamine [cytosol] + H+ [cytosol] + phosphate [cytosol] | several | 3.6.3.21 | 904754.3.27_24.peg | -
L-glutamate transport via ABC system | ATP [cytosol] + L-glutamate [extracellular space] + H2O [cytosol] → ADP [cytosol] + L-glutamate [cytosol] + H+ [cytosol] + phosphate [cytosol] | several | 3.6.3.21 | SA21283_RS03520 | -
L-glutamate transport via proton symport, reversible | L-glutamate [extracellular space] + H+ [extracellular space] ⇌ L-glutamate [cytosol] + H+ [cytosol] | several | - | SA21283_RS14050 | -
Glycyl-L-asparagine transport via ABC system | ATP [cytosol] + Glycyl-L-asparagine [extracellular space] + H2O [cytosol] → ADP [cytosol] + Glycyl-L-asparagine [cytosol] + H+ [cytosol] + phosphate [cytosol] | several | - | (SA21283_RS09785 or SA21283_RS09765) or (SA21283_RS09795 or SA21283_RS09755) or (SA21283_RS09760 or SA21283_RS09780) or SA21283_RS03905 or (SA21283_RS09770 or SA21283_RS14655 or SA21283_RS09775) | -
Glycyl-L-aspartate transport via ABC system | ATP [cytosol] + Glycyl-L-aspartate [extracellular space] + H2O [cytosol] → ADP [cytosol] + Glycyl-L-aspartate [cytosol] + H+ [cytosol] + phosphate [cytosol] | several | - | (SA21283_RS09765 or SA21283_RS09785) or (SA21283_RS09795 or SA21283_RS09755) or (SA21283_RS09780 or SA21283_RS09760) or SA21283_RS03905 or (SA21283_RS09770 or SA21283_RS14655 or SA21283_RS09775) | -
Glycine betaine transport via ABC system | ATP [cytosol] + glycine betaine [extracellular space] + H2O [cytosol] → ADP [cytosol] + glycine betaine [cytosol] + H+ [cytosol] + phosphate [cytosol] | several | - | (unknown gene and SA21283_RS12135 and unknown gene) or SA21283_RS12135 | -
Glycine betaine transport via proton symport, reversible | glycine betaine [extracellular space] + H+ [extracellular space] ⇌ glycine betaine [cytosol] + H+ [cytosol] | several | - | SA21283_RS08875 or SA21283_RS08660 | -
glycerol-3-phosphate transport in via proton symport irreversible | Glycerol 3-phosphate [extracellular space] + H+ [extracellular space] → Glycerol 3-phosphate [cytosol] + H+ [cytosol] | several | - | SA21283_RS08920 | -
Gly-Cys ABC transporter | ATP [cytosol] + Gly-Cys [extracellular space] + H2O [cytosol] → ADP [cytosol] + Gly-Cys [cytosol] + H+ [cytosol] + phosphate [cytosol] | several | - | (SA21283_RS09785 or SA21283_RS09765) or (SA21283_RS09795 or SA21283_RS09755) or (SA21283_RS09760 or SA21283_RS09780) or SA21283_RS03905 or (SA21283_RS09775 or SA21283_RS09770 or SA21283_RS14655) | -
Glycerol Transport via Channel | Glycerol [cytosol] ⇌ Glycerol [extracellular space] | several | - | SA21283_RS10580 | -
Glycyl-L-glutamine transport via ABC system | ATP [cytosol] + Glycyl-L-glutamine [extracellular space] + H2O [cytosol] → ADP [cytosol] + Glycyl-L-glutamine [cytosol] + H+ [cytosol] + phosphate [cytosol] | several | - | (SA21283_RS09785 or SA21283_RS09765) or (SA21283_RS09795 or SA21283_RS09755) or (SA21283_RS09780 or SA21283_RS09760) or SA21283_RS03905 or (SA21283_RS09775 or SA21283_RS14655 or SA21283_RS09770) | -
Glycyl-L-glutamate transport via ABC system | ATP [cytosol] + Glycyl-L-glutamate [extracellular space] + H2O [cytosol] → ADP [cytosol] + Glycyl-L-glutamate [cytosol] + H+ [cytosol] + phosphate [cytosol] | several | - | (SA21283_RS09785 or SA21283_RS09765) or (SA21283_RS09755 or SA21283_RS09795) or (SA21283_RS09760 or SA21283_RS09780) or SA21283_RS03905 or (SA21283_RS09775 or SA21283_RS14655 or SA21283_RS09770) | -
Transport of Glycylleucine by the Apical Pept1 Amino Acid Transporters | Glycylleucine [extracellular space] + H+ [extracellular space] → Glycylleucine [cytosol] + H+ [cytosol] | several | - | (SA21283_RS09765 or SA21283_RS09785) or (SA21283_RS09755 or SA21283_RS09795) or (SA21283_RS09760 or SA21283_RS09780) or SA21283_RS03905 or (SA21283_RS09775 or SA21283_RS14655 or SA21283_RS09770) | -
Glycyl-L-methionine transport via ABC system | ATP [cytosol] + Glycyl-L-methionine [extracellular space] + H2O [cytosol] → ADP [cytosol] + Glycyl-L-methionine [cytosol] + H+ [cytosol] + phosphate [cytosol] | several | - | (SA21283_RS09765 or SA21283_RS09785) or (SA21283_RS09795 or SA21283_RS09755) or (SA21283_RS09760 or SA21283_RS09780) or SA21283_RS03905 or (SA21283_RS14655 or SA21283_RS09770 or SA21283_RS09775) | -
Glycyl-L-phenylalanine transport via ABC system | ATP [cytosol] + Glycylphenylalanine [extracellular space] + H2O [cytosol] → ADP [cytosol] + Glycylphenylalanine [cytosol] + H+ [cytosol] + phosphate [cytosol] | several | - | (SA21283_RS09765 or SA21283_RS09785) or (SA21283_RS09795 or SA21283_RS09755) or (SA21283_RS09760 or SA21283_RS09780) or SA21283_RS03905 or (SA21283_RS09775 or SA21283_RS09770 or SA21283_RS14655) | -

Subsystem: Transport, extracellular